A KEGG organism pathway
Organism: Sporosarcina sp. P37 (Prokaryotes > Bacteria > Bacilli > Sporosarcina)
The steps and any description are KEGG's general ones. This genome's genes are matched to them by orthology.

Reactions:
- 2,5-Dioxopentanoate => 2-Oxoglutarate. 2,5-Dioxopentanoate + NAD+ + H2O <=> 2-Oxoglutarate + NADH + H+ (R11768, EC 1.2.1.-). Catalysed by alpha-ketoglutaric semialdehyde dehydrogenase: SporoP37_12655, SporoP37_11420.
- D-Ribulose 5-phosphate <=> D-Xylulose 5-phosphate (R01529, EC 5.1.3.1). Catalysed by ribulose-phosphate 3-epimerase: SporoP37_14395.

This pathway is Pentose and glucuronate interconversions - Sporosarcina sp. P37.
KEGG pathway spop00040
Class: Metabolism > Carbohydrate metabolism
